glutathionylspermidine biosynthesis in an organism or community that the file does not name
Subsystem of output (mishakula-group/BioEMMA_article), a genome-scale metabolic model of an organism or community that the file does not name. It holds 6 reactions and 1 gene.

- ATP + GSH + Spermidine => Phosphate + H+ + ADP + Glutathionylspermidine in the cytosol. gamma-L-Glutamyl-L-cysteinyl-glycine:spermidine ligase (ADP-forming) (EC 6.3.1.9, 6.3.1.8), encoded by BJKHBEAE_03483.
- ATP + GSH + Glutathionylspermidine => Phosphate + H+ + ADP + TSH in the cytosol. Glutathionylspermidine:glutathione ligase (ADP-forming) (EC 6.3.1.9, 6.3.1.8), encoded by BJKHBEAE_03483.
- ATP + GSH + Spermine => Phosphate + H+ + ADP + Glutathionylspermine in the cytosol. glutathione:spermine ligase (ADP-forming) (EC 6.3.1.9, 6.3.1.8), encoded by BJKHBEAE_03483.
- ATP + GSH + Glutathionylspermine => Phosphate + H+ + ADP + Bis(glutathionyl)spermine in the cytosol. glutathione:glutathionylspermine ligase (ADP-forming) (EC 6.3.1.9, 6.3.1.8), encoded by BJKHBEAE_03483.
- ATP + GSH + Aminopropylcadaverine => Phosphate + H+ + ADP + Glutathionylaminopropylcadaverine in the cytosol. glutathione:aminopropylcadaverine ligase (ADP-forming) (EC 6.3.1.9, 6.3.1.8), encoded by BJKHBEAE_03483.
- ATP + GSH + Glutathionylaminopropylcadaverine => Phosphate + H+ + ADP + Homotrypanothione in the cytosol. glutathione:glutathionylaminopropylcadaverine ligase (ADP-forming) (EC 6.3.1.9, 6.3.1.8), encoded by BJKHBEAE_03483.